One subsystem of Methanosarcina barkeri str. Fusaro (matthiaskoenig/cy3sbml), a genome-scale metabolic model of Methanosarcina barkeri str. Fusaro: 27 reactions.
The model file names no subsystems; reactions are grouped by the subsystem or pathway that their identifiers have in BiGG, VMH, KEGG or MetaCyc, so a group may be only a fragment of its pathway.

1. FBPO
   Nicotinamide adenine dinucleotide + D-Fructose 1,6-bisphosphate -> H+ + Nicotinamide adenine dinucleotide - reduced + 4-ketofructose 1,6-bisphosphate  (cytosol)

2. 4KFBPP
   4-ketofructose 1,6-bisphosphate -> Phosphate + 4,5-diketo-6-deoxyfructose 1-phosphate  (cytosol)

3. DKFPS
   H+ + Nicotinamide adenine dinucleotide - reduced + 4,5-diketo-6-deoxyfructose 1-phosphate -> Nicotinamide adenine dinucleotide + 6-deoxy-5-ketofructose 1-phosphate  (cytosol)

4. DKFPR
   H+ + Nicotinamide adenine dinucleotide - reduced + 6-deoxy-5-ketofructose 1-phosphate <-> Nicotinamide adenine dinucleotide + 6-deoxy-5-ketomannitol 1-phosphate  (cytosol)

5. DKMPASPL
   6-deoxy-5-ketomannitol 1-phosphate + L-Aspartate 4-semialdehyde -> 3,7-dideoxy-D-threo-hepto-2-amino-6-ulosonate + Glyceraldehyde 3-phosphate  (cytosol)

6. DOHDUS
   3,7-dideoxy-D-threo-hepto-2-amino-6-ulosonate + H2O + Nicotinamide adenine dinucleotide -> 3,7-dideoxy-D-threo-hepto-2,6-diulosonate + H+ + Nicotinamide adenine dinucleotide - reduced + Ammonium  (cytosol)

7. DHQS2
   3,7-dideoxy-D-threo-hepto-2,6-diulosonate -> 3-Dehydroquinate  (cytosol)

8. 3-dehydroquinate dehydratase, irreversible, EC 4.2.1.10
   3-Dehydroquinate <-> H2O + 3-Dehydroshikimate  (cytosol)

9. shikimate dehydrogenase, EC 1.1.1.25, 1.1.1.282
   Nicotinamide adenine dinucleotide phosphate - reduced + H+ + 3-Dehydroshikimate <-> Nicotinamide adenine dinucleotide phosphate + Shikimate  (cytosol)

10. shikimate kinase, EC 2.7.1.71
   ATP + Shikimate -> Shikimate 5-phosphate + H+ + ADP  (cytosol)

11. 3-phosphoshikimate 1-carboxyvinyltransferase, EC 2.5.1.19
   Phosphoenolpyruvate + Shikimate 5-phosphate <-> 5-O-(1-Carboxyvinyl)-3-phosphoshikimate + Phosphate  (cytosol)

12. chorismate synthase, EC 4.2.3.5
   5-O-(1-Carboxyvinyl)-3-phosphoshikimate -> Phosphate + chorismate  (cytosol)

13. anthranilate synthase, EC 4.1.3.27
   chorismate + L-Glutamine -> L-Glutamate + Pyruvate + H+ + Anthranilate  (cytosol)

14. anthranilate phosphoribosyltransferase, EC 2.4.2.18
   5-Phospho-alpha-D-ribose 1-diphosphate + Anthranilate -> Diphosphate + N-(5-Phospho-D-ribosyl)anthranilate  (cytosol)

15. phosphoribosylanthranilate isomerase (irreversible), EC 5.3.1.24
   N-(5-Phospho-D-ribosyl)anthranilate -> 1-(2-Carboxyphenylamino)-1-deoxy-D-ribulose 5-phosphate  (cytosol)

16. indole-3-glycerol-phosphate synthase, EC 4.1.1.48
   H+ + 1-(2-Carboxyphenylamino)-1-deoxy-D-ribulose 5-phosphate -> H2O + C'-(3-Indolyl)-glycerol 3-phosphate + CO2  (cytosol)

17. tryptophan synthase (indoleglycerol phosphate), EC 4.2.1.20
   L-Serine + C'-(3-Indolyl)-glycerol 3-phosphate -> H2O + L-Tryptophan + Glyceraldehyde 3-phosphate  (cytosol)

18. tryptophan synthase (indoleglycerol phosphate), EC 4.1.2.8, 4.2.1.20
   C'-(3-Indolyl)-glycerol 3-phosphate -> Indole + Glyceraldehyde 3-phosphate  (cytosol)

19. tryptophan synthase (indole), EC 4.2.1.122, 4.2.1.20
   L-Serine + Indole -> H2O + L-Tryptophan  (cytosol)

20. phenylalanine transaminase, EC 2.6.1.1, 2.6.1.5, 2.6.1.57
   2-Oxoglutarate + L-Phenylalanine <-> L-Glutamate + Phenylpyruvate  (cytosol)

21. tyrosine transaminase, EC 2.6.1.1, 2.6.1.5, 2.6.1.57
   2-Oxoglutarate + L-Tyrosine <-> L-Glutamate + 3-(4-Hydroxyphenyl)pyruvate  (cytosol)

22. IOR3
   3-(4-Hydroxyphenyl)pyruvate + 2 ferredoxin (oxidized) 2[4Fe-4S] + Coenzyme A <-> 2 ferredoxin (reduced) 2[4Fe-4S] + CO2 + H+ + M 4 Hydroxyphenylacetyl CoA -  (cytosol)

23. IOR
   M Indolepyruvate - + 2 ferredoxin (oxidized) 2[4Fe-4S] + Coenzyme A <-> 2 ferredoxin (reduced) 2[4Fe-4S] + CO2 + H+ + S-2-(indol-3-yl)acetyl-CoA  (cytosol)

24. IOR2
   Phenylpyruvate + 2 ferredoxin (oxidized) 2[4Fe-4S] + Coenzyme A <-> 2 ferredoxin (reduced) 2[4Fe-4S] + CO2 + Phenylacetyl-CoA + H+  (cytosol)

25. chorismate mutase, EC 5.4.99.5
   chorismate -> Prephenate  (cytosol)

26. prephenate dehydrogenase, EC 1.3.1.12
   Prephenate + Nicotinamide adenine dinucleotide -> CO2 + 3-(4-Hydroxyphenyl)pyruvate + Nicotinamide adenine dinucleotide - reduced  (cytosol)

27. prephenate dehydratase, EC 4.2.1.51, 4.2.1.91
   H+ + Prephenate -> H2O + CO2 + Phenylpyruvate  (cytosol)

Subsystem: Tyrosine, Tryptophan, and Phenylalanine Metabolism